Mada106 (Talon-Jost/SynCom): mandelate degradation I
Organism: an organism or community that the file does not name
6 reactions and 7 genes.

reaction | equation | compartment | EC | gene rule | PMID
4-hydroxybenzaldehyde:NAD+ oxidoreductase | H2O + NAD + p-Hydroxybenzaldehyde ⇌ 2 H+ + NADH + 4-Hydroxybenzoate | cytosol | 1.2.1.28 | gnl_DSMZ_unitig_0_quiver_consensus_1021411_1022826 or gnl_DSMZ_unitig_0_quiver_consensus_1032980_1034398 or gnl_DSMZ_unitig_0_quiver_consensus_2459042_2457567 or gnl_DSMZ_unitig_0_quiver_consensus_2879809_2881311 or gnl_DSMZ_unitig_0_quiver_consensus_3071914_3070475 | -
Benzaldehyde:NAD+ oxidoreductase | H2O + NAD + Benzaldehyde ⇌ 2 H+ + NADH + Benzoate | cytosol | 1.2.1.29 | gnl_DSMZ_unitig_0_quiver_consensus_1021363_1022832 or gnl_DSMZ_unitig_0_quiver_consensus_1032980_1034398 or gnl_DSMZ_unitig_0_quiver_consensus_1567961_1566486 or gnl_DSMZ_unitig_0_quiver_consensus_2459042_2457567 or gnl_DSMZ_unitig_0_quiver_consensus_2879809_2881311 or gnl_DSMZ_unitig_0_quiver_consensus_3071914_3070475 | -
p-Methylbenzaldehyde:NADP+ oxidoreductase | H2O + NADP + p-Tolualdehyde ⇌ 2 H+ + NADPH + Toluate | cytosol | 1.2.1.28 | gnl_DSMZ_unitig_0_quiver_consensus_1021411_1022826 or gnl_DSMZ_unitig_0_quiver_consensus_1032980_1034398 or gnl_DSMZ_unitig_0_quiver_consensus_2459042_2457567 or gnl_DSMZ_unitig_0_quiver_consensus_2879809_2881311 | -
rxn03934 | H2O + NADP + o-Tolualdehyde ⇌ 2 H+ + NADPH + o-Toluate | cytosol | 1.2.1.28 | gnl_DSMZ_unitig_0_quiver_consensus_1021411_1022826 or gnl_DSMZ_unitig_0_quiver_consensus_1032980_1034398 or gnl_DSMZ_unitig_0_quiver_consensus_2459042_2457567 or gnl_DSMZ_unitig_0_quiver_consensus_2879809_2881311 | -
rxn03935 | H2O + NADP + m-Tolualdehyde ⇌ 2 H+ + NADPH + m-toluate | cytosol | 1.2.1.28 | gnl_DSMZ_unitig_0_quiver_consensus_1021411_1022826 or gnl_DSMZ_unitig_0_quiver_consensus_1032980_1034398 or gnl_DSMZ_unitig_0_quiver_consensus_2459042_2457567 or gnl_DSMZ_unitig_0_quiver_consensus_2879809_2881311 | -
3-hydroxybenzaldehyde:NAD+ oxidoreductase | H2O + NAD + 3-Hydroxybenzaldehyde ⇌ 2 H+ + NADH + 3-Hydroxybenzoate | cytosol | 1.2.1.28 | gnl_DSMZ_unitig_0_quiver_consensus_1021411_1022826 or gnl_DSMZ_unitig_0_quiver_consensus_1032980_1034398 or gnl_DSMZ_unitig_0_quiver_consensus_2459042_2457567 or gnl_DSMZ_unitig_0_quiver_consensus_2879809_2881311 or gnl_DSMZ_unitig_0_quiver_consensus_3071914_3070475 | -

Genes: gnl_DSMZ_unitig_0_quiver_consensus_1021411_1022826, gnl_DSMZ_unitig_0_quiver_consensus_1032980_1034398, gnl_DSMZ_unitig_0_quiver_consensus_2459042_2457567, gnl_DSMZ_unitig_0_quiver_consensus_2879809_2881311, gnl_DSMZ_unitig_0_quiver_consensus_3071914_3070475, gnl_DSMZ_unitig_0_quiver_consensus_1021363_1022832, gnl_DSMZ_unitig_0_quiver_consensus_1567961_1566486